Reactions with no subsystem in an organism or community that the file does not name (part 2 of 2)
Subsystem of AcholeplasmataceaeBacterium.mdl (vicru93/Community-scale-metabolic-modelling-in-AD), a genome-scale metabolic model of an organism or community that the file does not name. It holds 94 reactions and 231 genes.

- fa1coa + 1-isotetradecanoyl-sn-glycerol 3-phosphate → CoA + H+ + 1,2-diisotetradecanoyl-sn-glycerol 3-phosphate in the cytosol. isotetradecanoyl-1-acylglycerol-3-phosphate O-acyltransferase (EC 2.3.1.51), encoded by REF_Acholeplasmataceae_bacterium_RAST.CDS.756. MetaNetX MNXR136212.
- CTP + 1,2-diisotetradecanoyl-sn-glycerol 3-phosphate → PPi + H+ + CDP-1,2-diisotetradecanoylglycerol in the cytosol. isotetradecanoyl-phosphatidate cytidylyltransferase (EC 2.7.7.41), encoded by REF_Acholeplasmataceae_bacterium_RAST.CDS.229_mRNA and REF_Acholeplasmataceae_bacterium_RAST.CDS.229. MetaNetX MNXR136218.
- Glycerol-3-phosphate + CDP-1,2-diisotetradecanoylglycerol ⇌ CMP + Diisotetradecanoylphosphatidylglycerophosphate in the cytosol. isotetradecanoyl-CDPdiacylglycerol:sn-glycerol-3-phosphate 3-phosphatidyltransferase (EC 2.7.8.5), encoded by REF_Acholeplasmataceae_bacterium_RAST.CDS.982 and REF_Acholeplasmataceae_bacterium_RAST.CDS.982_mRNA. MetaNetX MNXR136257.
- 14-methyl-3-hydroxy-hexa-decanoyl-ACP ⇌ H2O + 14-methyl-trans-hexa-dec-2-enoyl-ACP in the cytosol. 14-methyl-3-hydroxy-hexa-decanoyl-ACP hydro-lyase (EC 4.2.1.0), encoded by REF_Acholeplasmataceae_bacterium_RAST.CDS.1016_mRNA and REF_Acholeplasmataceae_bacterium_RAST.CDS.1016. MetaNetX MNXR134878.
- H2O + NAD + Aminoacetaldehyde → NADH + Glycine + 2 H+ in the cytosol. aldehyde dehydrogenase (aminoacetaldehyde, NAD), encoded by REF_Acholeplasmataceae_bacterium_RAST.CDS.117 and REF_Acholeplasmataceae_bacterium_RAST.CDS.117_mRNA. Rhea 16186; MetaNetX MNXR95752.
- H2O + Ala-Leu → L-Alanine + L-Leucine in the cytosol. aminopeptidase (EC 3.4.13.18), encoded by REF_Acholeplasmataceae_bacterium_RAST.CDS.1663 and REF_Acholeplasmataceae_bacterium_RAST.CDS.1663_mRNA. Rhea 37292; MetaNetX MNXR123348.
- 15-methyl-3-hydroxy-hexa-decanoyl-ACP ⇌ H2O + 15-methyl-trans-hexa-dec-2-enoyl-ACP in the cytosol. 15-methyl-3-hydroxy-hexa-decanoyl-ACP hydro-lyase (EC 4.2.1.0), encoded by REF_Acholeplasmataceae_bacterium_RAST.CDS.1016_mRNA and REF_Acholeplasmataceae_bacterium_RAST.CDS.1016. MetaNetX MNXR134903.
- fa12coa + 1-anteisoheptadecanoyl-sn-glycerol 3-phosphate → CoA + H+ + 1,2-dianteisoheptadecanoyl-sn-glycerol 3-phosphate in the cytosol. anteisoheptadecanoyl-1-acylglycerol-3-phosphate O-acyltransferase (EC 2.3.1.51), encoded by REF_Acholeplasmataceae_bacterium_RAST.CDS.756. MetaNetX MNXR136211.
- CTP + 1,2-dianteisoheptadecanoyl-sn-glycerol 3-phosphate → PPi + H+ + CDP-1,2-dianteisoheptadecanoylglycerol in the cytosol. anteisoheptadecanoyl-phosphatidate cytidylyltransferase (EC 2.7.7.41), encoded by REF_Acholeplasmataceae_bacterium_RAST.CDS.229_mRNA and REF_Acholeplasmataceae_bacterium_RAST.CDS.229. MetaNetX MNXR136217.
- Glycerol-3-phosphate + CDP-1,2-dianteisoheptadecanoylglycerol ⇌ CMP + Dianteisoheptadecanoylphosphatidylglycerophosphate in the cytosol. anteisoheptadecanoyl-CDPdiacylglycerol:sn-glycerol-3-phosphate 3-phosphatidyltransferase (EC 2.7.8.5), encoded by REF_Acholeplasmataceae_bacterium_RAST.CDS.982 and REF_Acholeplasmataceae_bacterium_RAST.CDS.982_mRNA. MetaNetX MNXR136256.
- 5 H2O + Dextrin → 6 D-Glucose in the cytosol. Maltodextrin glucosidase (dextrin), encoded by REF_Acholeplasmataceae_bacterium_RAST.CDS.317 and REF_Acholeplasmataceae_bacterium_RAST.CDS.1591_mRNA and REF_Acholeplasmataceae_bacterium_RAST.CDS.317_mRNA and REF_Acholeplasmataceae_bacterium_RAST.CDS.1591. MetaNetX MNXR136140.
- 10-methyl-3-hydroxy-dodecanoyl-ACP ⇌ H2O + 10-methyl-trans-dodec-2-enoyl-ACP in the cytosol. 10-methyl-3-hydroxy-dodecanoyl-ACP hydro-lyase (EC 4.2.1.0), encoded by REF_Acholeplasmataceae_bacterium_RAST.CDS.1016_mRNA and REF_Acholeplasmataceae_bacterium_RAST.CDS.1016. MetaNetX MNXR134870.
- hexadecanoyl-acp + Malonyl-acyl-carrierprotein- → CO2 + ACP + 3-Oxooctodecanoyl-ACP in the cytosol. 3-Oxooctodecanoyl-ACP:malonyl-[acyl-carrier-protein] C-acyltransferase (decarboxylating) (EC 2.3.1.0), encoded by (REF_Acholeplasmataceae_bacterium_RAST.CDS.1017_mRNA and REF_Acholeplasmataceae_bacterium_RAST.CDS.1017) or REF_Acholeplasmataceae_bacterium_RAST.CDS.701. MetaNetX MNXR134955.
- NADPH + H+ + 3-Oxooctodecanoyl-ACP ⇌ NADP + 3-Hydroxyoctodecanoyl-ACP in the cytosol. 3-Hydroxyoctodecanoyl-ACP:NADP+ oxidoreductase (EC 1.1.1.0), encoded by REF_Acholeplasmataceae_bacterium_RAST.CDS.1018. MetaNetX MNXR134956.
- 3-Hydroxyoctodecanoyl-ACP ⇌ H2O + trans-Octodec-2-enoyl-ACP in the cytosol. trans-Octodec-2-enoyl-ACP hydro-lyase (EC 4.2.1.0), encoded by REF_Acholeplasmataceae_bacterium_RAST.CDS.1016_mRNA and REF_Acholeplasmataceae_bacterium_RAST.CDS.1016. MetaNetX MNXR134957.
- fa6coa + 1-isohexadecanoyl-sn-glycerol 3-phosphate → CoA + H+ + 1,2-diisohexadecanoyl-sn-glycerol 3-phosphate in the cytosol. isohexadecanoyl-1-acylglycerol-3-phosphate O-acyltransferase (EC 2.3.1.51), encoded by REF_Acholeplasmataceae_bacterium_RAST.CDS.756. MetaNetX MNXR136215.
- CTP + 1,2-diisohexadecanoyl-sn-glycerol 3-phosphate → PPi + H+ + CDP-1,2-diisohexadecanoylglycerol in the cytosol. isohexadecanoyl-phosphatidate cytidylyltransferase (EC 2.7.7.41), encoded by REF_Acholeplasmataceae_bacterium_RAST.CDS.229_mRNA and REF_Acholeplasmataceae_bacterium_RAST.CDS.229. MetaNetX MNXR136221.
- Glycerol-3-phosphate + CDP-1,2-diisohexadecanoylglycerol ⇌ CMP + Diisohexadecanoylphosphatidylglycerophosphate in the cytosol. isohexadecanoyl-CDPdiacylglycerol:sn-glycerol-3-phosphate 3-phosphatidyltransferase (EC 2.7.8.5), encoded by REF_Acholeplasmataceae_bacterium_RAST.CDS.982 and REF_Acholeplasmataceae_bacterium_RAST.CDS.982_mRNA. MetaNetX MNXR136260.
- 0.516638 dATP + 0.516638 dGTP + 0.516638 dCTP + 0.516638 TTP → DNA + 2.06655 PPi in the cytosol. DNA synthesis, encoded by REF_Acholeplasmataceae_bacterium_RAST.CDS.329 and REF_Acholeplasmataceae_bacterium_RAST.CDS.418_mRNA and REF_Acholeplasmataceae_bacterium_RAST.CDS.1571 and REF_Acholeplasmataceae_bacterium_RAST.CDS.1162 and REF_Acholeplasmataceae_bacterium_RAST.CDS.960_mRNA and REF_Acholeplasmataceae_bacterium_RAST.CDS.1541 and REF_Acholeplasmataceae_bacterium_RAST.CDS.1536_mRNA and REF_Acholeplasmataceae_bacterium_RAST.CDS.1680_mRNA and REF_Acholeplasmataceae_bacterium_RAST.CDS.418 and REF_Acholeplasmataceae_bacterium_RAST.CDS.985 and REF_Acholeplasmataceae_bacterium_RAST.CDS.1536 and REF_Acholeplasmataceae_bacterium_RAST.CDS.329_mRNA and REF_Acholeplasmataceae_bacterium_RAST.CDS.1068 and REF_Acholeplasmataceae_bacterium_RAST.CDS.1680 and REF_Acholeplasmataceae_bacterium_RAST.CDS.1264 and REF_Acholeplasmataceae_bacterium_RAST.CDS.1103_mRNA and REF_Acholeplasmataceae_bacterium_RAST.CDS.1540 and REF_Acholeplasmataceae_bacterium_RAST.CDS.1537 and REF_Acholeplasmataceae_bacterium_RAST.CDS.1068_mRNA and REF_Acholeplasmataceae_bacterium_RAST.CDS.1571_mRNA and REF_Acholeplasmataceae_bacterium_RAST.CDS.985_mRNA and REF_Acholeplasmataceae_bacterium_RAST.CDS.1541_mRNA and REF_Acholeplasmataceae_bacterium_RAST.CDS.960 and REF_Acholeplasmataceae_bacterium_RAST.CDS.1540_mRNA and REF_Acholeplasmataceae_bacterium_RAST.CDS.1537_mRNA and REF_Acholeplasmataceae_bacterium_RAST.CDS.1264_mRNA and REF_Acholeplasmataceae_bacterium_RAST.CDS.1103 and REF_Acholeplasmataceae_bacterium_RAST.CDS.1077 and REF_Acholeplasmataceae_bacterium_RAST.CDS.1077_mRNA and REF_Acholeplasmataceae_bacterium_RAST.CDS.1162_mRNA. MetaNetX MNXR142134.
- fa4coa + 1-anteisopentadecanoyl-sn-glycerol 3-phosphate → CoA + H+ + 1,2-dianteisopentadecanoyl-sn-glycerol 3-phosphate in the cytosol. anteisopentadecanoyl-1-acylglycerol-3-phosphate O-acyltransferase (EC 2.3.1.51), encoded by REF_Acholeplasmataceae_bacterium_RAST.CDS.756. MetaNetX MNXR136214.
- CTP + 1,2-dianteisopentadecanoyl-sn-glycerol 3-phosphate → PPi + H+ + CDP-1,2-dianteisopentadecanoylglycerol in the cytosol. anteisopentadecanoyl-phosphatidate cytidylyltransferase (EC 2.7.7.41), encoded by REF_Acholeplasmataceae_bacterium_RAST.CDS.229_mRNA and REF_Acholeplasmataceae_bacterium_RAST.CDS.229. MetaNetX MNXR136220.
- Glycerol-3-phosphate + CDP-1,2-dianteisopentadecanoylglycerol ⇌ CMP + Dianteisopentadecanoylphosphatidylglycerophosphate in the cytosol. anteisopentadecanoyl-CDPdiacylglycerol:sn-glycerol-3-phosphate 3-phosphatidyltransferase (EC 2.7.8.5), encoded by REF_Acholeplasmataceae_bacterium_RAST.CDS.982 and REF_Acholeplasmataceae_bacterium_RAST.CDS.982_mRNA. MetaNetX MNXR136259.
- H2O + trdox + Peptide-L-methionine ⇌ trdrd + Peptide-L-methionine (R)-S-oxide in the cytosol. peptide-methionine:thioredoxin-disulfide S-oxidoreductase (EC 1.8.4.12), encoded by REF_Acholeplasmataceae_bacterium_RAST.CDS.301_mRNA and REF_Acholeplasmataceae_bacterium_RAST.CDS.301. KEGG R07607; MetaNetX MNXR111211.
- 4-methyl-3-hydroxy-hexanoyl-ACP ⇌ H2O + 4-methyl-trans-hex-2-enoyl-ACP in the cytosol. 4-methyl-3-hydroxy-hexanoyl-ACP hydro-lyase (EC 4.2.1.0), encoded by REF_Acholeplasmataceae_bacterium_RAST.CDS.1016_mRNA and REF_Acholeplasmataceae_bacterium_RAST.CDS.1016. MetaNetX MNXR134858.
- fa3coa + 1-isopentadecanoyl-sn-glycerol 3-phosphate → CoA + H+ + 1,2-diisopentadecanoyl-sn-glycerol 3-phosphate in the cytosol. isopentadecanoyl-1-acylglycerol-3-phosphate O-acyltransferase (EC 2.3.1.51), encoded by REF_Acholeplasmataceae_bacterium_RAST.CDS.756. MetaNetX MNXR136213.
- CTP + 1,2-diisopentadecanoyl-sn-glycerol 3-phosphate → PPi + H+ + CDP-1,2-diisopentadecanoylglycerol in the cytosol. isopentadecanoyl-phosphatidate cytidylyltransferase (EC 2.7.7.41), encoded by REF_Acholeplasmataceae_bacterium_RAST.CDS.229_mRNA and REF_Acholeplasmataceae_bacterium_RAST.CDS.229. MetaNetX MNXR136219.
- Glycerol-3-phosphate + CDP-1,2-diisopentadecanoylglycerol ⇌ CMP + Diisopentadecanoylphosphatidylglycerophosphate in the cytosol. isopentadecanoyl-CDPdiacylglycerol:sn-glycerol-3-phosphate 3-phosphatidyltransferase (EC 2.7.8.5), encoded by REF_Acholeplasmataceae_bacterium_RAST.CDS.982 and REF_Acholeplasmataceae_bacterium_RAST.CDS.982_mRNA. MetaNetX MNXR136258.
- Phosphate + Glycogen ⇌ Glucose-1-phosphate + glycogen(n-1) in the cytosol. 1,4-alpha-glucan-branching enzyme, encoded by REF_Acholeplasmataceae_bacterium_RAST.CDS.312_mRNA and REF_Acholeplasmataceae_bacterium_RAST.CDS.312. MetaNetX MNXR135018.
- 0.524959 ATP + 0.647183 GTP + 0.398729 CTP + 0.430787 UTP → mRNA + 2.00166 PPi in the cytosol. mRNA synthesis, encoded by REF_Acholeplasmataceae_bacterium_RAST.CDS.1283_mRNA and REF_Acholeplasmataceae_bacterium_RAST.CDS.1183 and REF_Acholeplasmataceae_bacterium_RAST.CDS.1284 and REF_Acholeplasmataceae_bacterium_RAST.CDS.1102_mRNA and REF_Acholeplasmataceae_bacterium_RAST.CDS.1668 and REF_Acholeplasmataceae_bacterium_RAST.CDS.1283 and REF_Acholeplasmataceae_bacterium_RAST.CDS.413 and REF_Acholeplasmataceae_bacterium_RAST.CDS.1543_mRNA and REF_Acholeplasmataceae_bacterium_RAST.CDS.1284_mRNA and REF_Acholeplasmataceae_bacterium_RAST.CDS.413_mRNA and REF_Acholeplasmataceae_bacterium_RAST.CDS.1102 and REF_Acholeplasmataceae_bacterium_RAST.CDS.1183_mRNA and REF_Acholeplasmataceae_bacterium_RAST.CDS.1543 and REF_Acholeplasmataceae_bacterium_RAST.CDS.1668_mRNA. MetaNetX MNXR134851.
- H2O + Cystathionine → NH3 + Pyruvate + Homocysteine in the cytosol. Cystathionine L-homocysteine-lyase (deaminating) (EC 4.4.1.8), encoded by REF_Acholeplasmataceae_bacterium_RAST.CDS.162_mRNA and REF_Acholeplasmataceae_bacterium_RAST.CDS.162. Rhea 13966; KEGG R01285; MetaNetX MNXR132627.
- Pyruvate + UTP → UDP + Phosphoenolpyruvate + H+ in the cytosol. UTP:pyruvate 2-O-phosphotransferase (EC 2.7.1.40), encoded by REF_Acholeplasmataceae_bacterium_RAST.CDS.272 and REF_Acholeplasmataceae_bacterium_RAST.CDS.272_mRNA. Rhea 56951; KEGG R00659; MetaNetX MNXR103372.
- Pyruvate + CTP → Phosphoenolpyruvate + H+ + CDP in the cytosol. CTP:pyruvate 2-O-phosphotransferase (EC 2.7.1.40), encoded by REF_Acholeplasmataceae_bacterium_RAST.CDS.272 and REF_Acholeplasmataceae_bacterium_RAST.CDS.272_mRNA. Rhea 56955; KEGG R00572; MetaNetX MNXR103373.
- Pyruvate + 2-Hydroxyethyl-ThPP → ALCTT + TPP in the cytosol. 2-Acetolactate pyruvate-lyase (carboxylating) (EC 2.2.1.6), no gene assigned. KEGG R03050; MetaNetX MNXR107912.
- Palmitoyl-CoA + 1-hexadecanoyl-sn-glycerol 3-phosphate → CoA + 1,2-dihexadecanoyl-sn-glycerol 3-phosphate in the cytosol. palmitoyl-1-acylglycerol-3-phosphate O-acyltransferase (EC 2.3.1.51), encoded by REF_Acholeplasmataceae_bacterium_RAST.CDS.756. MetaNetX MNXR136208.
- 2 H+ + 2 Reducedferredoxin ⇌ 2 Oxidizedferredoxin + H2 in the cytosol. hydrogen:ferredoxin oxidoreductase (EC 1.12.99.-, 1.12.7.2), encoded by REF_Acholeplasmataceae_bacterium_RAST.CDS.1197_mRNA and REF_Acholeplasmataceae_bacterium_RAST.CDS.1197. KEGG R00019; MetaNetX MNXR100757.
- Isopentenyldiphosphate + trans,trans,cis-Geranylgeranyl diphosphate → PPi + H+ + ditrans,dicis-Pentaprenyl diphosphate in the cytosol. trans,trans,cis-geranylgeranyl-diphosphate:isopentenyl-diphosphategeranylgeranylcistransferase (EC 2.5.1.31, 2.5.1.-), encoded by REF_Acholeplasmataceae_bacterium_RAST.CDS.228_mRNA and REF_Acholeplasmataceae_bacterium_RAST.CDS.228. KEGG R08748; MetaNetX MNXR112247.
- Isopentenyldiphosphate + ditrans,dicis-Pentaprenyl diphosphate → PPi + H+ + ditrans,tricis-Hexaprenyl diphosphate in the cytosol. ditrans,dicis-pentaprenyl-diphosphate:isopentenyl-diphosphatepentaprenylcistransferase (EC 2.5.1.31, 2.5.1.-), encoded by REF_Acholeplasmataceae_bacterium_RAST.CDS.228_mRNA and REF_Acholeplasmataceae_bacterium_RAST.CDS.228. KEGG R08749; MetaNetX MNXR112248.
- Isopentenyldiphosphate + ditrans,tricis-Hexaprenyl diphosphate → PPi + H+ + ditrans,tetracis-Heptaprenyl diphosphate in the cytosol. ditrans,tricis-hexaprenyl-diphosphate:isopentenyl-diphosphatehexaprenylcistransferase (EC 2.5.1.31, 2.5.1.-), encoded by REF_Acholeplasmataceae_bacterium_RAST.CDS.228_mRNA and REF_Acholeplasmataceae_bacterium_RAST.CDS.228. KEGG R08750; MetaNetX MNXR112249.
- Isopentenyldiphosphate + ditrans,tetracis-Heptaprenyl diphosphate → PPi + H+ + ditrans,pentacis-Octaprenyl diphosphate in the cytosol. ditrans,tetracis-heptaprenyl-diphosphate:isopentenyl-diphosphateheptaprenylcistransferase (EC 2.5.1.31, 2.5.1.-), encoded by REF_Acholeplasmataceae_bacterium_RAST.CDS.228_mRNA and REF_Acholeplasmataceae_bacterium_RAST.CDS.228. KEGG R08751; MetaNetX MNXR112250.
- Isopentenyldiphosphate + ditrans,pentacis-Octaprenyl diphosphate → PPi + H+ + ditrans,hexacis-Nonaprenyl diphosphate in the cytosol. ditrans,pentacis-octaprenyl-diphosphate:isopentenyl-diphosphateoctaprenylcistransferase (EC 2.5.1.31, 2.5.1.-), encoded by REF_Acholeplasmataceae_bacterium_RAST.CDS.228_mRNA and REF_Acholeplasmataceae_bacterium_RAST.CDS.228. KEGG R08752; MetaNetX MNXR112251.
- Isopentenyldiphosphate + ditrans,hexacis-Nonaprenyl diphosphate → PPi + H+ + all trans Decaprenyl diphosphate in the cytosol. ditrans,hexacis-nonaprenyl-diphosphate:isopentenyl-diphosphatenonaprenylcistransferase (EC 2.5.1.31, 2.5.1.-), encoded by REF_Acholeplasmataceae_bacterium_RAST.CDS.228_mRNA and REF_Acholeplasmataceae_bacterium_RAST.CDS.228. KEGG R08753; MetaNetX MNXR112252, MNXR139637.
- Isopentenyldiphosphate + all trans Decaprenyl diphosphate → PPi + H+ + Bactoprenyl diphosphate in the cytosol. di-trans,poly-cis-decaprenyl-diphosphate:isopentenyl-diphosphate undecaprenylcistransferase (EC 2.5.1.31, 2.5.1.-), encoded by REF_Acholeplasmataceae_bacterium_RAST.CDS.228_mRNA and REF_Acholeplasmataceae_bacterium_RAST.CDS.228. Rhea 18252; KEGG R07269; MetaNetX MNXR110952, MNXR139515.
- H2O + 5-Hydroxyisourate → CO2 + H+ + (R)-Allantoin in the cytosol. rxn04132, no gene assigned. KEGG R06063; MetaNetX MNXR110012.
- H2O + 5-Hydroxyisourate → CO2 + H+ + Allantoin in the cytosol. rxn04133, no gene assigned. KEGG R06064; MetaNetX MNXR134600, MNXR110013.
- NH3 + Glyoxalate → H2O + Iminoglycine in the cytosol. RXN-13329, no gene assigned. Rhea 33348, 33350; KEGG R10245; MetaNetX MNXR113603.
- Isopentenyldiphosphate + all-trans-Heptaprenyl diphosphate → Farnesylfarnesylgeraniol + PPi + H+ in the cytosol. rxn12008 (EC 2.5.1.-), no gene assigned. KEGG R05611; MetaNetX MNXR109713.
- 2 Phosphatidylglycerol dioctadecanoyl → Glycerol + Stearoylcardiolipin (B. subtilis) in the cytosol. stearoyl-cardiolipin synthase, no gene assigned. MetaNetX MNXR136332.
- 30 UDP-N-acetyl-D-galactosamine + H2O + 30 UDP-glucose → 30 UDP + 30 H+ + 30 UMP + tcam in the cytosol. TECA4S, no gene assigned.
- H2O + NH3 + Acetylphosphate + trdox → Phosphate + Glycine + H+ + trdrd in the cytosol. acetyl-phosphate ammonia:thioredoxin disulfide oxidoreductase(glycine-forming) (EC 1.21.4.2), no gene assigned. Rhea 12235; KEGG R07226.
- 1,2-Diacyl-sn-glycerol dioctadecanoyl + UDP-glucose → Monoglucosyl-1,2 distearoylglycerol + UDP in the cytosol. stearoyl-UDP-glucosyltransferase (monoglucosyl), no gene assigned. MetaNetX MNXR136278.
- UDP-glucose + Monoglucosyl-1,2 distearoylglycerol → UDP + Diglucosyl-1,2 distearoylglycerol in the cytosol. stearoyl-UDP-glucosyltransferase (diglucosyl), no gene assigned. MetaNetX MNXR136269.
- 24 CDPglycerol + Diglucosyl-1,2 distearoylglycerol → 24 CMP + 24 H+ + Stearoyllipoteichoic acid (n=24), linked, unsubstituted in the cytosol. stearoyl-lipoteichoic acid synthesis (n=24), linked, unsubstituted (EC 2.7.8.12), no gene assigned. MetaNetX MNXR136287.
- 24 UDP-N-acetylglucosamine + Stearoyllipoteichoic acid (n=24), linked, unsubstituted → 24 UDP + Stearoyllipoteichoic acid (n=24), linked, N-acetyl-D-glucosamine in the cytosol. stearoyl-lipoteichoic acid synthesis (n=24), linked, N-acetylglucosamine substituted (EC 2.7.8.-), no gene assigned. MetaNetX MNXR136305.
- 24 UDP-glucose + Stearoyllipoteichoic acid (n=24), linked, unsubstituted → 24 UDP + Stearoyllipoteichoic acid (n=24), linked, glucose substituted in the cytosol. stearoyl-lipoteichoic acid synthesis (n=24), linked, glucose substituted (EC 2.4.1.52), no gene assigned. MetaNetX MNXR136296.
- 24 ATP + 24 D-Alanine + Stearoyllipoteichoic acid (n=24), linked, unsubstituted → 24 PPi + 24 AMP + 48 H+ + Stearoyllipoteichoic acid (n=24), linked, D-alanine substituted in the cytosol. stearoyl-lipoteichoic acid synthesis (n=24), unlinked, D-alanine substituted, no gene assigned. MetaNetX MNXR136314.
- 45 CDPglycerol + N-Acetyl-beta-D-mannosaminyl-1,4-N-acetyl-D- glucosaminyldiphosphoundecaprenol → 45 CMP + 45 H+ + Prenol-45n teichoic acid in the cytosol. CDP-glycerol:poly(glycerophosphate) glycerophosphotransferase (EC 2.7.8.12), no gene assigned. MetaNetX MNXR136194.
- Prenol-45n teichoic acid + 45 UDP-glucose → 45 UDP + Prenol-45n teichoic acid-glucose substituted in the cytosol. Poly(glycerol-phosphate) alpha-glucosyltransferase (EC 2.4.1.52), no gene assigned. MetaNetX MNXR102559.
- 45 ATP + 45 D-Alanine + Prenol-45n teichoic acid → Prenol-45n teichoic acid-alanine substituted + 45 PPi + 45 AMP + 90 H+ in the cytosol. D-alanine-poly(phosphoribitol) ligase (EC 6.1.1.13), no gene assigned. MetaNetX MNXR136193.
- 2-Oxobutyrate + 2-Hydroxyethyl-ThPP → TPP + 2-Aceto-2-hydroxybutanoate in the cytosol. (S)-2-Aceto-2-hydroxybutanoate pyruvate-lyase (carboxylating) (EC 2.2.1.6), no gene assigned. Rhea 33694; KEGG R04673; MetaNetX MNXR95215, MNXR134462.